A KEGG organism pathway
Organism: Shigella flexneri 2002017 (serotype Fxv) (Prokaryotes > Bacteria > Enterobacteria > Shigella)
Genes are placed on KEGG's reference pathway by orthology. The organism may not use every step.

[Genes]
- SFxv_1947: Peptidase M15D, vanX D-ala-D-ala dipeptidase [K08641; EC 3.4.13.22]
- ddlB (SFxv_0093): D-alanine--D-alanine ligase B [K01921; EC 6.3.2.4]
- ddlA (SFxv_0245): D-alanine--D-alanine ligase A [K01921; EC 6.3.2.4]
- dadX (SFxv_1353): Alanine racemase [K01775; EC 5.1.1.1]
- alr (SFxv_4528): Alanine racemase, biosynthetic [K01775; EC 5.1.1.1]
- murF (SFxv_0087): UDP-N-acetylmuramoyl-tripeptide--D-alanyl-D-alanine ligase [K01929; EC 6.3.2.10]
- mraY (SFxv_0088): phospho-N-acetylmuramoyl-pentapeptide-transferase [K01000; EC 2.7.8.13]
- murG (SFxv_0091): UDP-N-acetylglucosamine--N-acetylmuramyl-(pentapeptide) pyrophosphoryl-undecaprenol N-acetylglucosamine transferase [K02563; EC 2.4.1.227]

The pathway described above: Vancomycin resistance - Shigella flexneri 2002017 (serotype Fxv)
KEGG pathway sfe01502
Class: Human Diseases > Drug resistance: antimicrobial
